Transport reactions in Homo sapiens (part 16 of 21)
Subsystem of blankName (saracardoso/Metabolic_Models), a genome-scale metabolic model of Homo sapiens. It holds 4034 reactions and 586 genes.

- H+ [extracellular] + Lysyl-Tyrosyl-Isoleucine [extracellular] => H+ [cytosol] + Lysyl-Tyrosyl-Isoleucine [cytosol]. Transport of LystyrIle, Extracellular, encoded by SLC15A1 or SLC15A2. Closed in the default model.
- H+ [extracellular] + Lysyl-Valyl-Phenylalanine [extracellular] => H+ [cytosol] + Lysyl-Valyl-Phenylalanine [cytosol]. Transport of LysValPhe, Extracellular, encoded by SLC15A1 or SLC15A2. Closed in the default model.
- H+ [extracellular] + Lysyl-Valyl-Tryptophan [extracellular] => H+ [cytosol] + Lysyl-Valyl-Tryptophan [cytosol]. Transport of LysValTrp, Extracellular, encoded by SLC15A1 or SLC15A2. Closed in the default model.
- H+ [extracellular] + Methionyl-Arginyl-Leucine [extracellular] => H+ [cytosol] + Methionyl-Arginyl-Leucine [cytosol]. Transport of MetArgLeu, Extracellular, encoded by SLC15A1 or SLC15A2. Closed in the default model.
- H+ [extracellular] + Methionyl-Asparaginyl-Tyrosine [extracellular] => H+ [cytosol] + Methionyl-Asparaginyl-Tyrosine [cytosol]. Transport of MetAsntyr, Extracellular, encoded by SLC15A1 or SLC15A2. Closed in the default model.
- H+ [extracellular] + Methionyl-Glutaminyl-Tyrosine [extracellular] => H+ [cytosol] + Methionyl-Glutaminyl-Tyrosine [cytosol]. Transport of MetGlntyr, Extracellular, encoded by SLC15A1 or SLC15A2. Closed in the default model.
- H+ [extracellular] + Methionyl-Glycyl-Arginine [extracellular] => H+ [cytosol] + Methionyl-Glycyl-Arginine [cytosol]. Transport of MetGlyArg, Extracellular, encoded by SLC15A1 or SLC15A2. Closed in the default model.
- H+ [extracellular] + Methionyl-Histidyl-Lysine [extracellular] => H+ [cytosol] + Methionyl-Histidyl-Lysine [cytosol]. Transport of MetHisLys, Extracellular, encoded by SLC15A1 or SLC15A2. Closed in the default model.
- H+ [extracellular] + Methionyl-Methionyl-Isoleucine [extracellular] => H+ [cytosol] + Methionyl-Methionyl-Isoleucine [cytosol]. Transport of MetMetIle, Extracellular, encoded by SLC15A1 or SLC15A2. Closed in the default model.
- H+ [extracellular] + Methionyl-Phenylalanyl-Arginine [extracellular] => H+ [cytosol] + Methionyl-Phenylalanyl-Arginine [cytosol]. Transport of MetPheArg, Extracellular, encoded by SLC15A1 or SLC15A2. Closed in the default model.
- H+ [extracellular] + Methionyl-Tryptophanyl-Phenylalanine [extracellular] => H+ [cytosol] + Methionyl-Tryptophanyl-Phenylalanine [cytosol]. Transport of MetTrpPhe, Extracellular, encoded by SLC15A1 or SLC15A2. Closed in the default model.
- H+ [extracellular] + Phenylalanyl-Asparaginyl-Methionine [extracellular] => H+ [cytosol] + Phenylalanyl-Asparaginyl-Methionine [cytosol]. Transport of PheAsnMet, Extracellular, encoded by SLC15A1 or SLC15A2. Closed in the default model.
- H+ [extracellular] + Phenylalanyl-Aspartate [extracellular] => H+ [cytosol] + Phenylalanyl-Aspartate [cytosol]. Transport of PheAsp, Extracellular, encoded by SLC15A1 or SLC15A2. Closed in the default model.
- H+ [extracellular] + Phenylalanyl-Glutaminyl-Phenylalanine [extracellular] => H+ [cytosol] + Phenylalanyl-Glutaminyl-Phenylalanine [cytosol]. Transport of PheGlnPhe, Extracellular, encoded by SLC15A1 or SLC15A2. Closed in the default model.
- H+ [extracellular] + Phenylalanyl-Leucine [extracellular] => H+ [cytosol] + Phenylalanyl-Leucine [cytosol]. Transport of PheLeu, Extracellular, encoded by SLC15A1 or SLC15A2. Closed in the default model.
- H+ [extracellular] + Phenylalanyl-Leucyl-Aspartate [extracellular] => H+ [cytosol] + Phenylalanyl-Leucyl-Aspartate [cytosol]. Transport of PheLeuAsp, Extracellular, encoded by SLC15A1 or SLC15A2. Closed in the default model.
- H+ [extracellular] + Phenylalanyl-Leucyl-Histidine [extracellular] => H+ [cytosol] + Phenylalanyl-Leucyl-Histidine [cytosol]. Transport of PheLeuHis, Extracellular, encoded by SLC15A1 or SLC15A2. Closed in the default model.
- H+ [extracellular] + Phenylalanyl-Lysyl-Alanine [extracellular] => H+ [cytosol] + Phenylalanyl-Lysyl-Alanine [cytosol]. Transport of PheLysAla, Extracellular, encoded by SLC15A1 or SLC15A2. Closed in the default model.
- H+ [extracellular] + Phenylalanyl-Lysyl-Proline [extracellular] => H+ [cytosol] + Phenylalanyl-Lysyl-Proline [cytosol]. Transport of PheLysPro, Extracellular, encoded by SLC15A1 or SLC15A2. Closed in the default model.
- H+ [extracellular] + Phenylalanyl-Phenylalanine [extracellular] => H+ [cytosol] + Phenylalanyl-Phenylalanine [cytosol]. Transport of PhePhe, Extracellular, encoded by SLC15A1 or SLC15A2. Closed in the default model.
- H+ [extracellular] + Phenylalanyl-Phenylalaninyl-Asparagine [extracellular] => H+ [cytosol] + Phenylalanyl-Phenylalaninyl-Asparagine [cytosol]. Transport of PhePheAsn, Extracellular, encoded by SLC15A1 or SLC15A2. Closed in the default model.
- H+ [extracellular] + Phenylalanyl-Phenylalaninyl-Threonine [extracellular] => H+ [cytosol] + Phenylalanyl-Phenylalaninyl-Threonine [cytosol]. Transport of PhePheThr, Extracellular, encoded by SLC15A1 or SLC15A2. Closed in the default model.
- H+ [extracellular] + Phenylalanyl-Prolyl-Arginine [extracellular] => H+ [cytosol] + Phenylalanyl-Prolyl-Arginine [cytosol]. Transport of PheProArg, Extracellular, encoded by SLC15A1 or SLC15A2. Closed in the default model.
- H+ [extracellular] + Phenylalanyl-Seryl-Tryptophan [extracellular] => H+ [cytosol] + Phenylalanyl-Seryl-Tryptophan [cytosol]. Transport of PheSerTrp, Extracellular, encoded by SLC15A1 or SLC15A2. Closed in the default model.
- H+ [extracellular] + Phenylalanyl-Threonyl-Lysine [extracellular] => H+ [cytosol] + Phenylalanyl-Threonyl-Lysine [cytosol]. Transport of PheThrLys, Extracellular, encoded by SLC15A1 or SLC15A2. Closed in the default model.
- H+ [extracellular] + Phenylalanyl-Tryptophanyl-Leucine [extracellular] => H+ [cytosol] + Phenylalanyl-Tryptophanyl-Leucine [cytosol]. Transport of PheTrpLeu, Extracellular, encoded by SLC15A1 or SLC15A2. Closed in the default model.
- H+ [extracellular] + Phenylalanyl-Tyrosine [extracellular] => H+ [cytosol] + Phenylalanyl-Tyrosine [cytosol]. Transport of Phetyr, Extracellular, encoded by SLC15A1 or SLC15A2. Closed in the default model.
- H+ [extracellular] + Phenylalanyl-Tyrosinyl-Glutamine [extracellular] => H+ [cytosol] + Phenylalanyl-Tyrosinyl-Glutamine [cytosol]. Transport of PhetyrGln, Extracellular, encoded by SLC15A1 or SLC15A2. Closed in the default model.
- H+ [extracellular] + Phenylalanyl-Tyrosinyl-Lysine [extracellular] => H+ [cytosol] + Phenylalanyl-Tyrosinyl-Lysine [cytosol]. Transport of PhetyrLys, Extracellular, encoded by SLC15A1 or SLC15A2. Closed in the default model.
- H+ [extracellular] + Prolyl-Arginyl-Aspartate [extracellular] => H+ [cytosol] + Prolyl-Arginyl-Aspartate [cytosol]. Transport of ProArgAsp, Extracellular, encoded by SLC15A1 or SLC15A2. Closed in the default model.
- H+ [extracellular] + Prolyl-Arginyl-Cysteine [extracellular] => H+ [cytosol] + Prolyl-Arginyl-Cysteine [cytosol]. Transport of ProArgCys, Extracellular, encoded by SLC15A1 or SLC15A2. Closed in the default model.
- H+ [extracellular] + Prolyl-Asparaginyl-Cysteine [extracellular] => H+ [cytosol] + Prolyl-Asparaginyl-Cysteine [cytosol]. Transport of ProAsnCys, Extracellular, encoded by SLC15A1 or SLC15A2. Closed in the default model.
- H+ [extracellular] + Prolyl-Cysteine [extracellular] => H+ [cytosol] + Prolyl-Cysteine [cytosol]. Transport of ProCys, Extracellular, encoded by SLC15A1 or SLC15A2. Closed in the default model.
- H+ [extracellular] + Prolyl-Glutaminyl-Proline [extracellular] => H+ [cytosol] + Prolyl-Glutaminyl-Proline [cytosol]. Transport of ProGlnPro, Extracellular, encoded by SLC15A1 or SLC15A2. Closed in the default model.
- H+ [extracellular] + Prolyl-Glutamatsyl-Lysine [extracellular] => H+ [cytosol] + Prolyl-Glutamatsyl-Lysine [cytosol]. Transport of ProGluLys, Extracellular, encoded by SLC15A1 or SLC15A2. Closed in the default model.
- H+ [extracellular] + Prolyl-Histidine [extracellular] => H+ [cytosol] + Prolyl-Histidine [cytosol]. Transport of ProHis, Extracellular, encoded by SLC15A1 or SLC15A2. Closed in the default model.
- H+ [extracellular] + Prolyl-Histidyl-Tyrosine [extracellular] => H+ [cytosol] + Prolyl-Histidyl-Tyrosine [cytosol]. Transport of ProHistyr, Extracellular, encoded by SLC15A1 or SLC15A2. Closed in the default model.
- H+ [extracellular] + Prolyl-Leucyl-Arginine [extracellular] => H+ [cytosol] + Prolyl-Leucyl-Arginine [cytosol]. Transport of ProLeuArg, Extracellular, encoded by SLC15A1 or SLC15A2. Closed in the default model.
- H+ [extracellular] + Prolyl-Lysyl-Proline [extracellular] => H+ [cytosol] + Prolyl-Lysyl-Proline [cytosol]. Transport of ProLysPro, Extracellular, encoded by SLC15A1 or SLC15A2. Closed in the default model.
- H+ [extracellular] + Prolyl-Phenylalanine [extracellular] => H+ [cytosol] + Prolyl-Phenylalanine [cytosol]. Transport of ProPhe, Extracellular, encoded by SLC15A1 or SLC15A2. Closed in the default model.
- H+ [extracellular] + Prolyl-Prolyl-Arginine [extracellular] => H+ [cytosol] + Prolyl-Prolyl-Arginine [cytosol]. Transport of ProProArg, Extracellular, encoded by SLC15A1 or SLC15A2. Closed in the default model.
- H+ [extracellular] + Prolyl-Prolyl-Proline [extracellular] => H+ [cytosol] + Prolyl-Prolyl-Proline [cytosol]. Transport of ProProPro, Extracellular, encoded by SLC15A1 or SLC15A2. Closed in the default model.
- H+ [extracellular] + Prolyl-Tryptophanyl-Lysine [extracellular] => H+ [cytosol] + Prolyl-Tryptophanyl-Lysine [cytosol]. Transport of ProTrpLys, Extracellular, encoded by SLC15A1 or SLC15A2. Closed in the default model.
- H+ [extracellular] + Prolyl-Tryptophanyl-Threonine [extracellular] => H+ [cytosol] + Prolyl-Tryptophanyl-Threonine [cytosol]. Transport of ProTrpThr, Extracellular, encoded by SLC15A1 or SLC15A2. Closed in the default model.
- H+ [extracellular] + Prolyl-Valyl-Glutamine [extracellular] => H+ [cytosol] + Prolyl-Valyl-Glutamine [cytosol]. Transport of ProValGln, Extracellular, encoded by SLC15A1 or SLC15A2. Closed in the default model.
- H+ [extracellular] + Seryl-Arginyl-Alanine [extracellular] => H+ [cytosol] + Seryl-Arginyl-Alanine [cytosol]. Transport of SerArgAla, Extracellular, encoded by SLC15A1 or SLC15A2. Closed in the default model.
- H+ [extracellular] + Seryl-Arginyl-Tryptophan [extracellular] => H+ [cytosol] + Seryl-Arginyl-Tryptophan [cytosol]. Transport of SerArgTrp, Extracellular, encoded by SLC15A1 or SLC15A2. Closed in the default model.
- H+ [extracellular] + Seryl-Cysteinyl-Arginine [extracellular] => H+ [cytosol] + Seryl-Cysteinyl-Arginine [cytosol]. Transport of SerCysArg, Extracellular, encoded by SLC15A1 or SLC15A2. Closed in the default model.
- H+ [extracellular] + Seryl-Glycyl-Glutamate [extracellular] => H+ [cytosol] + Seryl-Glycyl-Glutamate [cytosol]. Transport of SerGlyGlu, Extracellular, encoded by SLC15A1 or SLC15A2. Closed in the default model.
- H+ [extracellular] + Seryl-Lysyl-Histidine [extracellular] => H+ [cytosol] + Seryl-Lysyl-Histidine [cytosol]. Transport of SerLysHis, Extracellular, encoded by SLC15A1 or SLC15A2. Closed in the default model.
- H+ [extracellular] + Seryl-Phenylalanyl-Lysine [extracellular] => H+ [cytosol] + Seryl-Phenylalanyl-Lysine [cytosol]. Transport of SerPheLys, Extracellular, encoded by SLC15A1 or SLC15A2. Closed in the default model.
- H+ [extracellular] + Seryl-Tryptophanyl-Histidine [extracellular] => H+ [cytosol] + Seryl-Tryptophanyl-Histidine [cytosol]. Transport of SerTrpHis, Extracellular, encoded by SLC15A1 or SLC15A2. Closed in the default model.
- H+ [extracellular] + Threonyl-Arginyl-Tyrosine [extracellular] => H+ [cytosol] + Threonyl-Arginyl-Tyrosine [cytosol]. Transport of ThrArgtyr, Extracellular, encoded by SLC15A1 or SLC15A2. Closed in the default model.
- H+ [extracellular] + Threonyl-Asparaginyl-Tyrosine [extracellular] => H+ [cytosol] + Threonyl-Asparaginyl-Tyrosine [cytosol]. Transport of ThrAsntyr, Extracellular, encoded by SLC15A1 or SLC15A2. Closed in the default model.
- H+ [extracellular] + Threonyl-Glutaminyl-Glutamate [extracellular] => H+ [cytosol] + Threonyl-Glutaminyl-Glutamate [cytosol]. Transport of ThrGlnGlu, Extracellular, encoded by SLC15A1 or SLC15A2. Closed in the default model.
- H+ [extracellular] + Threonyl-Glutaminyl-Tyrosine [extracellular] => H+ [cytosol] + Threonyl-Glutaminyl-Tyrosine [cytosol]. Transport of ThrGlntyr, Extracellular, encoded by SLC15A1 or SLC15A2. Closed in the default model.
- H+ [extracellular] + Threonyl-Histidinyl-Histidine [extracellular] => H+ [cytosol] + Threonyl-Histidinyl-Histidine [cytosol]. Transport of ThrHisHis, Extracellular, encoded by SLC15A1 or SLC15A2. Closed in the default model.
- H+ [extracellular] + Threonyl-Isoleucyl-Arginine [extracellular] => H+ [cytosol] + Threonyl-Isoleucyl-Arginine [cytosol]. Transport of ThrIleArg, Extracellular, encoded by SLC15A1 or SLC15A2. Closed in the default model.
- H+ [extracellular] + Threonyl-Methionyl-Arginine [extracellular] => H+ [cytosol] + Threonyl-Methionyl-Arginine [cytosol]. Transport of ThrMetArg, Extracellular, encoded by SLC15A1 or SLC15A2. Closed in the default model.
- H+ [extracellular] + Threonyl-Phenylalanyl-Arginine [extracellular] => H+ [cytosol] + Threonyl-Phenylalanyl-Arginine [cytosol]. Transport of ThrPheArg, Extracellular, encoded by SLC15A1 or SLC15A2. Closed in the default model.
- H+ [extracellular] + Threonyl-Seryl-Arginine [extracellular] => H+ [cytosol] + Threonyl-Seryl-Arginine [cytosol]. Transport of ThrSerArg, Extracellular, encoded by SLC15A1 or SLC15A2. Closed in the default model.
- H+ [extracellular] + Threonyl-Threonyl-Arginine [extracellular] => H+ [cytosol] + Threonyl-Threonyl-Arginine [cytosol]. Transport of ThrThrArg, Extracellular, encoded by SLC15A1 or SLC15A2. Closed in the default model.
- H+ [extracellular] + Threonyl-Tyrosyl-Methionine [extracellular] => H+ [cytosol] + Threonyl-Tyrosyl-Methionine [cytosol]. Transport of ThrtyrMet, Extracellular, encoded by SLC15A1 or SLC15A2. Closed in the default model.
- H+ [extracellular] + Tryptophanyl-Alanyl-Proline [extracellular] => H+ [cytosol] + Tryptophanyl-Alanyl-Proline [cytosol]. Transport of TrpAlaPro, Extracellular, encoded by SLC15A1 or SLC15A2. Closed in the default model.
- H+ [extracellular] + Tryptophanyl-Arginyl-Alanine [extracellular] => H+ [cytosol] + Tryptophanyl-Arginyl-Alanine [cytosol]. Transport of TrpArgAla, Extracellular, encoded by SLC15A1 or SLC15A2. Closed in the default model.
- H+ [extracellular] + Tryptophanyl-Aspartyl-Aspartate [extracellular] => H+ [cytosol] + Tryptophanyl-Aspartyl-Aspartate [cytosol]. Transport of TrpAspAsp, Extracellular, encoded by SLC15A1 or SLC15A2. Closed in the default model.
- H+ [extracellular] + Tryptophanyl-Glutaminyl-Glutamine [extracellular] => H+ [cytosol] + Tryptophanyl-Glutaminyl-Glutamine [cytosol]. Transport of TrpGlnGln, Extracellular, encoded by SLC15A1 or SLC15A2. Closed in the default model.
- H+ [extracellular] + Tryptophanyl-Glutamyl-Glycine [extracellular] => H+ [cytosol] + Tryptophanyl-Glutamyl-Glycine [cytosol]. Transport of TrpGluGly, Extracellular, encoded by SLC15A1 or SLC15A2. Closed in the default model.
- H+ [extracellular] + Tryptophanyl-Glutamyl-Leucine [extracellular] => H+ [cytosol] + Tryptophanyl-Glutamyl-Leucine [cytosol]. Transport of TrpGluLeu, Extracellular, encoded by SLC15A1 or SLC15A2. Closed in the default model.
- H+ [extracellular] + Tryptophanyl-Glutamyl-Proline [extracellular] => H+ [cytosol] + Tryptophanyl-Glutamyl-Proline [cytosol]. Transport of TrpGluPro, Extracellular, encoded by SLC15A1 or SLC15A2. Closed in the default model.
- H+ [extracellular] + Tryptophanyl-Glutamyl-Tyrosine [extracellular] => H+ [cytosol] + Tryptophanyl-Glutamyl-Tyrosine [cytosol]. Transport of TrpGlutyr, Extracellular, encoded by SLC15A1 or SLC15A2. Closed in the default model.
- H+ [extracellular] + Tryptophanyl-Glycyl-Leucine [extracellular] => H+ [cytosol] + Tryptophanyl-Glycyl-Leucine [cytosol]. Transport of TrpGlyLeu, Extracellular, encoded by SLC15A1 or SLC15A2. Closed in the default model.
- H+ [extracellular] + Tryptophanyl-Glycyl-Phenylalanine [extracellular] => H+ [cytosol] + Tryptophanyl-Glycyl-Phenylalanine [cytosol]. Transport of TrpGlyPhe, Extracellular, encoded by SLC15A1 or SLC15A2. Closed in the default model.
- H+ [extracellular] + Tryptophanyl-Glycyl-Valine [extracellular] => H+ [cytosol] + Tryptophanyl-Glycyl-Valine [cytosol]. Transport of TrpGlyVal, Extracellular, encoded by SLC15A1 or SLC15A2. Closed in the default model.
- H+ [extracellular] + Tryptophanyl-Histidyl-Methionine [extracellular] => H+ [cytosol] + Tryptophanyl-Histidyl-Methionine [cytosol]. Transport of TrpHisMet, Extracellular, encoded by SLC15A1 or SLC15A2. Closed in the default model.
- H+ [extracellular] + Tryptophanyl-Isoleucyl-Lysine [extracellular] => H+ [cytosol] + Tryptophanyl-Isoleucyl-Lysine [cytosol]. Transport of TrpIleLys, Extracellular, encoded by SLC15A1 or SLC15A2. Closed in the default model.
- H+ [extracellular] + Tryptophanyl-Isoleucyl-Tryptophan [extracellular] => H+ [cytosol] + Tryptophanyl-Isoleucyl-Tryptophan [cytosol]. Transport of TrpIleTrp, Extracellular, encoded by SLC15A1 or SLC15A2. Closed in the default model.
- H+ [extracellular] + Tryptophanyl-Leucyl-Valine [extracellular] => H+ [cytosol] + Tryptophanyl-Leucyl-Valine [cytosol]. Transport of TrpLeuVal, Extracellular, encoded by SLC15A1 or SLC15A2. Closed in the default model.
- H+ [extracellular] + Tryptophanyl-Lysine [extracellular] => H+ [cytosol] + Tryptophanyl-Lysine [cytosol]. Transport of TrpLys, Extracellular, encoded by SLC15A1 or SLC15A2. Closed in the default model.
- H+ [extracellular] + Tryptophanyl-Methionyl-Arginine [extracellular] => H+ [cytosol] + Tryptophanyl-Methionyl-Arginine [cytosol]. Transport of TrpMetArg, Extracellular, encoded by SLC15A1 or SLC15A2. Closed in the default model.
- H+ [extracellular] + Tryptophanyl-Methionyl-Valine [extracellular] => H+ [cytosol] + Tryptophanyl-Methionyl-Valine [cytosol]. Transport of TrpMetVal, Extracellular, encoded by SLC15A1 or SLC15A2. Closed in the default model.
- H+ [extracellular] + Tryptophanyl-Phenylalanine [extracellular] => H+ [cytosol] + Tryptophanyl-Phenylalanine [cytosol]. Transport of TrpPhe, Extracellular, encoded by SLC15A1 or SLC15A2. Closed in the default model.
- H+ [extracellular] + Tryptophanyl-Prolyl-Glycine [extracellular] => H+ [cytosol] + Tryptophanyl-Prolyl-Glycine [cytosol]. Transport of TrpProGly, Extracellular, encoded by SLC15A1 or SLC15A2. Closed in the default model.
- H+ [extracellular] + Tryptophanyl-Prolyl-Leucine [extracellular] => H+ [cytosol] + Tryptophanyl-Prolyl-Leucine [cytosol]. Transport of TrpProLeu, Extracellular, encoded by SLC15A1 or SLC15A2. Closed in the default model.
- H+ [extracellular] + Tryptophanyl-Prolyl-Valine [extracellular] => H+ [cytosol] + Tryptophanyl-Prolyl-Valine [cytosol]. Transport of TrpProVal, Extracellular, encoded by SLC15A1 or SLC15A2. Closed in the default model.
- H+ [extracellular] + Tryptophanyl-Seryl-Tyrosine [extracellular] => H+ [cytosol] + Tryptophanyl-Seryl-Tyrosine [cytosol]. Transport of TrpSertyr, Extracellular, encoded by SLC15A1 or SLC15A2. Closed in the default model.
- H+ [extracellular] + Tryptophanyl-Threonyl-Glutamate [extracellular] => H+ [cytosol] + Tryptophanyl-Threonyl-Glutamate [cytosol]. Transport of TrpThrGlu, Extracellular, encoded by SLC15A1 or SLC15A2. Closed in the default model.
- H+ [extracellular] + Tryptophanyl-Threonyl-Isoleucine [extracellular] => H+ [cytosol] + Tryptophanyl-Threonyl-Isoleucine [cytosol]. Transport of TrpThrIle, Extracellular, encoded by SLC15A1 or SLC15A2. Closed in the default model.
- H+ [extracellular] + Tryptophanyl-Threonyl-Tyrosine [extracellular] => H+ [cytosol] + Tryptophanyl-Threonyl-Tyrosine [cytosol]. Transport of TrpThrtyr, Extracellular, encoded by SLC15A1 or SLC15A2. Closed in the default model.
- H+ [extracellular] + Tryptophanyl-Tyrosyl-Glutamine [extracellular] => H+ [cytosol] + Tryptophanyl-Tyrosyl-Glutamine [cytosol]. Transport of TrptyrGln, Extracellular, encoded by SLC15A1 or SLC15A2. Closed in the default model.
- H+ [extracellular] + Tryptophanyl-Tyrosyl-Tyrosine [extracellular] => H+ [cytosol] + Tryptophanyl-Tyrosyl-Tyrosine [cytosol]. Transport of Trptyrtyr, Extracellular, encoded by SLC15A1 or SLC15A2. Closed in the default model.
- H+ [extracellular] + Tryptophanyl-Valyl-Aspartate [extracellular] => H+ [cytosol] + Tryptophanyl-Valyl-Aspartate [cytosol]. Transport of TrpValAsp, Extracellular, encoded by SLC15A1 or SLC15A2. Closed in the default model.
- H+ [extracellular] + Tyrosyl-Alanine [extracellular] => H+ [cytosol] + Tyrosyl-Alanine [cytosol]. Transport of TyrAla, Extracellular, encoded by SLC15A1 or SLC15A2. Closed in the default model.
- H+ [extracellular] + Tyrosyl-Alaninyl-Phenylalanine [extracellular] => H+ [cytosol] + Tyrosyl-Alaninyl-Phenylalanine [cytosol]. Transport of TyrAlaPhe, Extracellular, encoded by SLC15A1 or SLC15A2. Closed in the default model.
- H+ [extracellular] + Tyrosyl-Arginyl-Glutamate [extracellular] => H+ [cytosol] + Tyrosyl-Arginyl-Glutamate [cytosol]. Transport of TyrArgGlu, Extracellular, encoded by SLC15A1 or SLC15A2. Closed in the default model.
- H+ [extracellular] + Tyrosyl-Arginyl-Serine [extracellular] => H+ [cytosol] + Tyrosyl-Arginyl-Serine [cytosol]. Transport of TyrArgSer, Extracellular, encoded by SLC15A1 or SLC15A2. Closed in the default model.
- H+ [extracellular] + Tyrosyl-Aspartyl-Arginine [extracellular] => H+ [cytosol] + Tyrosyl-Aspartyl-Arginine [cytosol]. Transport of TyrAspArg, Extracellular, encoded by SLC15A1 or SLC15A2. Closed in the default model.
- H+ [extracellular] + Tyrosyl-Cysteinyl-Glycine [extracellular] => H+ [cytosol] + Tyrosyl-Cysteinyl-Glycine [cytosol]. Transport of TyrCysGly, Extracellular, encoded by SLC15A1 or SLC15A2. Closed in the default model.
- H+ [extracellular] + Tyrosyl-Cysteinyl-Threonine [extracellular] => H+ [cytosol] + Tyrosyl-Cysteinyl-Threonine [cytosol]. Transport of TyrCysThr, Extracellular, encoded by SLC15A1 or SLC15A2. Closed in the default model.
- H+ [extracellular] + Tyrosyl-Glutamate [extracellular] => H+ [cytosol] + Tyrosyl-Glutamate [cytosol]. Transport of TyrGlu, Extracellular, encoded by SLC15A1 or SLC15A2. Closed in the default model.
- H+ [extracellular] + Tyrosyl-Leucyl-Arginine [extracellular] => H+ [cytosol] + Tyrosyl-Leucyl-Arginine [cytosol]. Transport of TyrLeuArg, Extracellular, encoded by SLC15A1 or SLC15A2. Closed in the default model.
- H+ [extracellular] + Tyrosyl-Phenylalanyl-Tyrosine [extracellular] => H+ [cytosol] + Tyrosyl-Phenylalanyl-Tyrosine [cytosol]. Transport of TyrPhetyr, Extracellular, encoded by SLC15A1 or SLC15A2. Closed in the default model.
- H+ [extracellular] + Tyrosyl-Threonine [extracellular] => H+ [cytosol] + Tyrosyl-Threonine [cytosol]. Transport of TyrThr, Extracellular, encoded by SLC15A1 or SLC15A2. Closed in the default model.
- H+ [extracellular] + Tyrosyl-Tryptophanyl-Phenylalanine [extracellular] => H+ [cytosol] + Tyrosyl-Tryptophanyl-Phenylalanine [cytosol]. Transport of TyrTrpPhe, Extracellular, encoded by SLC15A1 or SLC15A2. Closed in the default model.
- H+ [extracellular] + Tyrosyl-Tyrosine [extracellular] => H+ [cytosol] + Tyrosyl-Tyrosine [cytosol]. Transport of Tyrtyr, Extracellular, encoded by SLC15A1 or SLC15A2. Closed in the default model.
- H+ [extracellular] + Tyrosyl-Valyl-Methionine [extracellular] => H+ [cytosol] + Tyrosyl-Valyl-Methionine [cytosol]. Transport of TyrValMet, Extracellular, encoded by SLC15A1 or SLC15A2. Closed in the default model.
- H+ [extracellular] + Valyl-Arginyl-Glycine [extracellular] => H+ [cytosol] + Valyl-Arginyl-Glycine [cytosol]. Transport of ValArgGly, Extracellular, encoded by SLC15A1 or SLC15A2. Closed in the default model.
- H+ [extracellular] + Valyl-Histidyl-Asparagine [extracellular] => H+ [cytosol] + Valyl-Histidyl-Asparagine [cytosol]. Transport of ValHisAsn, Extracellular, encoded by SLC15A1 or SLC15A2. Closed in the default model.
- H+ [extracellular] + Valyl-Leucyl-Phenylalanine [extracellular] => H+ [cytosol] + Valyl-Leucyl-Phenylalanine [cytosol]. Transport of ValLeuPhe, Extracellular, encoded by SLC15A1 or SLC15A2. Closed in the default model.
- H+ [extracellular] + Valyl-Lysyl-Tyrosine [extracellular] => H+ [cytosol] + Valyl-Lysyl-Tyrosine [cytosol]. Transport of ValLystyr, Extracellular, encoded by SLC15A1 or SLC15A2. Closed in the default model.
- H+ [extracellular] + Valyl-Phenylalanyl-Arginine [extracellular] => H+ [cytosol] + Valyl-Phenylalanyl-Arginine [cytosol]. Transport of ValPheArg, Extracellular, encoded by SLC15A1 or SLC15A2. Closed in the default model.
- H+ [extracellular] + Valyl-Prolyl-Tryptophan [extracellular] => H+ [cytosol] + Valyl-Prolyl-Tryptophan [cytosol]. Transport of ValProTrp, Extracellular, encoded by SLC15A1 or SLC15A2. Closed in the default model.
- H+ [extracellular] + Valyl-Seryl-Arginine [extracellular] => H+ [cytosol] + Valyl-Seryl-Arginine [cytosol]. Transport of ValSerArg, Extracellular, encoded by SLC15A1 or SLC15A2. Closed in the default model.
- H+ [extracellular] + Valyl-Tryptophanyl-Phenylalanine [extracellular] => H+ [cytosol] + Valyl-Tryptophanyl-Phenylalanine [cytosol]. Transport of ValTrpPhe, Extracellular, encoded by SLC15A1 or SLC15A2. Closed in the default model.
- H+ [extracellular] + Valyl-Tryptophanyl-Valine [extracellular] => H+ [cytosol] + Valyl-Tryptophanyl-Valine [cytosol]. Transport of ValTrpVal, Extracellular, encoded by SLC15A1 or SLC15A2. Closed in the default model.
- H+ [extracellular] + Valyl-Valine [extracellular] => H+ [cytosol] + Valyl-Valine [cytosol]. Transport of ValVal, Extracellular, encoded by SLC15A1 or SLC15A2. Closed in the default model.
- H+ [extracellular] + Tryptophanyl-Glycyl-Aspartate [extracellular] => H+ [cytosol] + Tryptophanyl-Glycyl-Aspartate [cytosol]. Transport of TrpGlyAsp, Extracellular, encoded by SLC15A1 or SLC15A2. Closed in the default model.
- 1-Gamma-Linolenoyl-Cholesterol, Cholesterol-Ester (18:3, Delta 6, 9, 12) [extracellular] => 1-Gamma-Linolenoyl-Cholesterol, Cholesterol-Ester (18:3, Delta 6, 9, 12) [cytosol]. Transport of 1-Gamma-Linolenoyl-Cholesterol, Cholesterol-Ester (18:3, Delta 6, 9, 12), no gene assigned. Closed in the default model.
- 1-Gamma-Linolenoyl-Cholesterol, Cholesterol-Ester (18:3, Delta 6, 9, 12) [cytosol] => 1-Gamma-Linolenoyl-Cholesterol, Cholesterol-Ester (18:3, Delta 6, 9, 12) [lysosome]. Intracellular Transport of 1-Gamma-Linolenoyl-Cholesterol, Cholesterol-Ester (18:3, Delta 6, 9, 12), no gene assigned. Closed in the default model.
- 1-Linoleoyl-Cholesterol, Cholesterol-Ester (18:2, Delta 9, 12) [extracellular] => 1-Linoleoyl-Cholesterol, Cholesterol-Ester (18:2, Delta 9, 12) [cytosol]. Transport of 1-Gamma-Linolenoyl-Cholesterol, Cholesterol-Ester (18:2, Delta 9, 12), no gene assigned. Closed in the default model.
- 1-Linoleoyl-Cholesterol, Cholesterol-Ester (18:2, Delta 9, 12) [cytosol] => 1-Linoleoyl-Cholesterol, Cholesterol-Ester (18:2, Delta 9, 12) [lysosome]. Intracellular Transport of 1-Linoleoyl-Cholesterol, Cholesterol-Ester (18:2, Delta 9, 12), no gene assigned. Closed in the default model.
- 1-Vaccenoyl-Cholesterol, Cholesterol-Ester (18:1, Delta 11) [extracellular] => 1-Vaccenoyl-Cholesterol, Cholesterol-Ester (18:1, Delta 11) [cytosol]. Transport of 1-Vaccenoyl-Cholesterol, Cholesterol-Ester (18:1, Delta 11), no gene assigned. Closed in the default model.
- 1-Vaccenoyl-Cholesterol, Cholesterol-Ester (18:1, Delta 11) [cytosol] => 1-Vaccenoyl-Cholesterol, Cholesterol-Ester (18:1, Delta 11) [lysosome]. Intracellular Transport of 1-Vaccenoyl-Cholesterol, Cholesterol-Ester (18:1, Delta 11), no gene assigned. Closed in the default model.
- 1-Timnodnoyl-Cholesterol, Cholesterol-Ester (20:5, Delta 5,8,11,14,17) [extracellular] => 1-Timnodnoyl-Cholesterol, Cholesterol-Ester (20:5, Delta 5,8,11,14,17) [cytosol]. Transport of 1-Timnodnoyl-Cholesterol, Cholesterol-Ester (20:5, Delta 5, 8, 11, 14, 17), no gene assigned. Closed in the default model.
- 1-Timnodnoyl-Cholesterol, Cholesterol-Ester (20:5, Delta 5,8,11,14,17) [cytosol] => 1-Timnodnoyl-Cholesterol, Cholesterol-Ester (20:5, Delta 5,8,11,14,17) [lysosome]. Intracellular Transport of 1-Timnodnoyl-Cholesterol, Cholesterol-Ester (20:5, Delta 5, 8, 11, 14, 17), no gene assigned. Closed in the default model.
- Cholesteryl Arachidonate, Cholesterol-Ester (20:4, Delta 5,8,11,14) [extracellular] => Cholesteryl Arachidonate, Cholesterol-Ester (20:4, Delta 5,8,11,14) [cytosol]. Transport of Cholesteryl Arachidonate, Cholesterol-Ester (20:4, Delta 5, 8, 11, 14), no gene assigned. Closed in the default model.
- Cholesteryl Arachidonate, Cholesterol-Ester (20:4, Delta 5,8,11,14) [cytosol] => Cholesteryl Arachidonate, Cholesterol-Ester (20:4, Delta 5,8,11,14) [lysosome]. Intracellular Transport of Cholesteryl Arachidonate, Cholesterol-Ester (20:4, Delta 5, 8, 11, 14), no gene assigned. Closed in the default model.
- Cholesteryl Docosahexanoate, Cholesterol-Ester (22:6, Delta 4,7,10,13,16,19) [extracellular] => Cholesteryl Docosahexanoate, Cholesterol-Ester (22:6, Delta 4,7,10,13,16,19) [cytosol]. Transport of Cholesteryl Docosahexanoate, Cholesterol-Ester (22:6, Delta 4, 7, 10, 13, 16, 19), no gene assigned. Closed in the default model.
- Cholesteryl Docosahexanoate, Cholesterol-Ester (22:6, Delta 4,7,10,13,16,19) [cytosol] => Cholesteryl Docosahexanoate, Cholesterol-Ester (22:6, Delta 4,7,10,13,16,19) [lysosome]. Intracellular Transport of Cholesteryl Docosahexanoate, Cholesterol-Ester (22:6, Delta 4, 7, 10, 13, 16, 19), no gene assigned. Closed in the default model.
- 3-Hydroxy Butyryl Carnitine [extracellular] <=> 3-Hydroxy Butyryl Carnitine [cytosol]. Transport of 3-Hydroxy Butyryl Carnitine, no gene assigned.
- 3-Hydroxydodecanoylcarnitine [extracellular] => 3-Hydroxydodecanoylcarnitine [cytosol]. Transport of 3-Hydroxydodecanoylcarnitine, no gene assigned. Closed in the default model.
- 3-Hydroxydecanoylcarnitine [extracellular] <=> 3-Hydroxydecanoylcarnitine [cytosol]. Transport of 3-Hydroxydecanoylcarnitine, no gene assigned.
- 3-Hydroxyhexadecenoylcarnitine [extracellular] <=> 3-Hydroxyhexadecenoylcarnitine [cytosol]. Transport of 3-Hydroxyhexadecenoylcarnitine, no gene assigned.
- 3-Hydroxyhexadecanoylcarnitine [extracellular] <=> 3-Hydroxyhexadecanoylcarnitine [cytosol]. Transport of 3-Hydroxyhexadecanoylcarnitine, no gene assigned.
- 3-Hydroxy-Isovaleryl Carnitine [extracellular] <=> 3-Hydroxy-Isovaleryl Carnitine [cytosol]. Transport of 3-Hydroxy-Isovaleryl Carnitine, no gene assigned.
- 3-Hydroxyoctadecadienoylcarnitine [extracellular] <=> 3-Hydroxyoctadecadienoylcarnitine [cytosol]. Transport of 3-Hydroxyoctadecadienoylcarnitine, no gene assigned.
- 3-Hydroxyoctadecanoyl Carnitine [extracellular] <=> 3-Hydroxyoctadecanoyl Carnitine [cytosol]. Transport of 3-Hydroxyoctadecanoyl Carnitine, no gene assigned.
- 3-Hydroxy-Octadecenoyl Carnitine [extracellular] => 3-Hydroxy-Octadecenoyl Carnitine [cytosol]. Transport of 3-Hydroxy-Octadecenoyl Carnitine, no gene assigned. Closed in the default model.
- 3-Hydroxy-Tetradecanoyl Carnitine [extracellular] <=> 3-Hydroxy-Tetradecanoyl Carnitine [cytosol]. Transport of 3-Hydroxy-Tetradecanoyl Carnitine, no gene assigned.
- 3-Hydroxy Tetradecenoyl-7-Carnitine [extracellular] <=> 3-Hydroxy Tetradecenoyl-7-Carnitine [cytosol]. Transport of 3-Hydroxy Tetradecenoyl-7-Carnitine, no gene assigned.
- 3-Hydroxy Trans7,10-Hexadecadienoyl Carnitine [extracellular] => 3-Hydroxy Trans7,10-Hexadecadienoyl Carnitine [cytosol]. Transport of 3-Hydroxy Trans7, 10-Hexadecadienoyl Carnitine, no gene assigned. Closed in the default model.
- 3-Hydroxy Trans5,8Tetradecadienoyl Carnitine [extracellular] <=> 3-Hydroxy Trans5,8Tetradecadienoyl Carnitine [cytosol]. Transport of 3-Hydroxy Trans5, 8Tetradecadienoyl Carnitine, no gene assigned.
- Decenoyl Carnitine [extracellular] => Decenoyl Carnitine [cytosol]. Transport of Decenoyl Carnitine, no gene assigned. Closed in the default model.
- Decanoyl Carnitine [extracellular] <=> Decanoyl Carnitine [cytosol]. Transport of Decanoyl Carnitine, no gene assigned.
- Sebacoyl Carnitine [extracellular] => Sebacoyl Carnitine [cytosol]. Transport of Sebacoyl Carnitine, no gene assigned. Closed in the default model.
- Dodecanedioyl Carnitine [extracellular] <=> Dodecanedioyl Carnitine [cytosol]. Transport of Dodecanedioyl Carnitine, no gene assigned.
- Hexadecanedioic Acid Mono-L-Carnitine Ester [extracellular] <=> Hexadecanedioic Acid Mono-L-Carnitine Ester [cytosol]. Transport of Hexadecanedioic Acid Mono-L-Carnitine Ester, no gene assigned.
- Malonyl Carnitine [extracellular] => Malonyl Carnitine [cytosol]. Transport of Malonyl Carnitine, no gene assigned. Closed in the default model.
- Succinyl Carnitine [extracellular] => Succinyl Carnitine [cytosol]. Transport of Succinyl Carnitine, no gene assigned. Closed in the default model.
- Tiglyl Carnitine [extracellular] <=> Tiglyl Carnitine [cytosol]. Transport of Tiglyl Carnitine, no gene assigned.
- Glutaryl Carnitine [extracellular] <=> Glutaryl Carnitine [cytosol]. Transport of Glutaryl Carnitine, no gene assigned.
- Adipoyl Carnitine [extracellular] => Adipoyl Carnitine [cytosol]. Transport of Adipoyl Carnitine, no gene assigned. Closed in the default model.
- Octenoyl Carnitine [extracellular] => Octenoyl Carnitine [cytosol]. Transport of Octenoyl Carnitine, no gene assigned. Closed in the default model.
- L-octanoylcarnitine [extracellular] <=> L-octanoylcarnitine [cytosol]. Transport of Octanoyl Carnitine, no gene assigned.
- Suberyl Carnitine [extracellular] => Suberyl Carnitine [cytosol]. Transport of Suberyl Carnitine, no gene assigned. Closed in the default model.
- Lauroyl Carnitine [extracellular] => Lauroyl Carnitine [cytosol]. Transport of Lauroyl Carnitine, no gene assigned. Closed in the default model.
- Dodecenoyl Carnitine [extracellular] => Dodecenoyl Carnitine [cytosol]. Transport of Dodecenoyl Carnitine, no gene assigned. Closed in the default model.
- Decadienoyl Carnitine [extracellular] => Decadienoyl Carnitine [cytosol]. Transport of Decadienoyl Carnitine, no gene assigned. Closed in the default model.
- Isovaleryl Carnitine [extracellular] <=> Isovaleryl Carnitine [cytosol]. Transport of Isovaleryl Carnitine, no gene assigned.
- Tetradecadienoyl Carnitine [extracellular] => Tetradecadienoyl Carnitine [cytosol]. Transport of Tetradecadienoyl Carnitine, no gene assigned. Closed in the default model.
- Tetradecenoyl Carnitine [extracellular] => Tetradecenoyl Carnitine [cytosol]. Transport of Tetradecenoyl Carnitine, no gene assigned. Closed in the default model.
- hippurate [mitochondria] <=> hippurate [cytosol]. Intracellular Transport for Benzoyl-Glycine, no gene assigned.
- hippurate [cytosol] <=> hippurate [extracellular]. Transport of Hippurate (Benzoylglycine), Extracellular, no gene assigned.
- phenylacetylglycine [mitochondria] => phenylacetylglycine [cytosol]. Transport of Phenylacetylglycine, Mitochondrial, no gene assigned. Closed in the default model.
- phenylacetylglycine [cytosol] => phenylacetylglycine [extracellular]. Transport of phenylacetylglycine, no gene assigned. PMID 19072164. Closed in the default model.
- Hexanoate (N-C6:0) [mitochondria] => Hexanoate (N-C6:0) [cytosol]. Transport of Hexanoate (N-C6:0), Mitochondrial, no gene assigned. Closed in the default model.
- Hexanoate (N-C6:0) [cytosol] => Hexanoate (N-C6:0) [extracellular]. Transport of Hexanoate (N-C6:0), Extracellular, no gene assigned. Closed in the default model.
- Hexanoate (N-C6:0) [peroxisome] => Hexanoate (N-C6:0) [cytosol]. Transport of Hexanoate (N-C6:0), Peroxisome, no gene assigned. Closed in the default model.
- phenylacetaldehyde [cytosol] => phenylacetaldehyde [mitochondria]. Intracellular Transport of Pacald, no gene assigned. Closed in the default model.
- L-Homocystine [cytosol] <=> L-Homocystine [extracellular]. Transport of Homocystine, no gene assigned.
- 3 3-methoxytyramine [cytosol] + 2 ATP [cytosol] + 2 H2O [cytosol] => 2 ADP [cytosol] + 2 H+ [cytosol] + 2 Pi [cytosol] + 3 3-methoxytyramine [extracellular]. 3-Methoxytyramine Secretion via Secretory Vesicle (ATP Driven), no gene assigned. PMID 21749716.
- homocysteine [extracellular] <=> homocysteine [cytosol]. Homocysteine Transport, Extracellular, no gene assigned. PMID 21749716.